BiGGr 562_50520: Inorganic Ion Transport and Metabolism
Organism: Escherichia coli (genome 562.50520)
118 reactions and 84 genes.
The model file names no subsystems; reactions are grouped by the subsystem or pathway that their identifiers have in BiGG, VMH, KEGG or MetaCyc, so a group may be only a fragment of its pathway.

1. sulfate transport via ABC system (periplasm) (SULabcpp), EC 3.6.3.25
   ATP(4-) [cytosol] + H2O [cytosol] + sulfate [periplasm] → ADP(3-) [cytosol] + hydron [cytosol] + phosphate [cytosol] + sulfate [cytosol]
   Genes: (IGLLOCOK_02049 and IGLLOCOK_02050 and IGLLOCOK_02048 and IGLLOCOK_02051) or (IGLLOCOK_00162 and IGLLOCOK_00163 and IGLLOCOK_00161) or (IGLLOCOK_02048 and IGLLOCOK_02049 and IGLLOCOK_02050 and IGLLOCOK_03634)

2. nitrite transport in via proton symport, reversible (periplasm) (NO2t2rpp)
   hydron [periplasm] + nitrite [periplasm] ⇌ hydron [cytosol] + nitrite [cytosol]
   Genes: IGLLOCOK_00718 or IGLLOCOK_03033

3. chloride transport out via proton antiport (2:1) (periplasm) (CLt3_2pp)
   2 chloride [periplasm] + hydron [cytosol] → 2 chloride [cytosol] + hydron [periplasm]
   Genes: IGLLOCOK_04328

4. potassium transport in via proton symport (periplasm) (Kt2pp)
   hydron [periplasm] + potassium(1+) [periplasm] → hydron [cytosol] + potassium(1+) [cytosol]
   Genes: (IGLLOCOK_03551 and IGLLOCOK_00794 and IGLLOCOK_02968) or IGLLOCOK_00743 or (IGLLOCOK_00794 and IGLLOCOK_00884 and IGLLOCOK_02968) or IGLLOCOK_03453

5. selenate glutathione reductase (SELGTHR)
   4 glutathionate(1-) + 2 hydron + selenite(2-) → selenodiglutathione(2-) + glutathione disulfide(2-) + 3 H2O  (cytosol)
   Rhea 34903

6. selenate glutathione reductase II (SELGTHR2)
   selenodiglutathione(2-) + hydron + NADPH(4-) → glutathioselenol(1-) + glutathionate(1-) + NADP(3-)  (cytosol)
   Rhea 34927

7. selenate glutathione reductase III (SELGTHR3)
   glutathioselenol(1-) + NADPH(4-) → glutathionate(1-) + NADP(3-) + selanide  (cytosol)
   Rhea 34931

8. arsenate reductase (ASR), EC 1.20.4.1
   arsenate(3-) + 2 glutathionate(1-) → arsenite(3-) + glutathione disulfide(2-) + H2O  (cytosol)
   Genes: IGLLOCOK_02115

9. magnesium (Mg+2) transport in/out via proton antiport (periplasm) (MG2t3_2pp)
   2 hydron [cytosol] + magnesium(2+) [periplasm] ⇌ 2 hydron [periplasm] + magnesium(2+) [cytosol]

10. Ferroxamine (minus Fe3) secretion (to extracellular) (__Ecoli_panGEMs__FEOXAMUtex)
   Ferroxamine minus Fe(3) [periplasm] + hydron [periplasm] → Ferroxamine minus Fe(3) [extracellular space] + hydron [cytosol]

11. Ferroxamine Fe3-loading reaction (spontaneous) (__Ecoli_panGEMs__FEOXAMexs)
   Ferroxamine minus Fe(3) + iron(3+) → Generic ferrioxamine-Fe-III  (extracellular space)
   Genes: none (spontaneous)

12. aerobactin secretion (to periplasm) (ARBTNtpp)
   aerobactinate(3-) [cytosol] + hydron [periplasm] → aerobactinate(3-) [periplasm] + hydron [cytosol]

13. enterochelin transport (secretion periplasm) (FEENTERtex)
   enterobactin [periplasm] + hydron [periplasm] → enterobactin [extracellular space] + hydron [cytosol]
   Genes: IGLLOCOK_02730

14. Enterobactin Fe(III) binding (spontaneous) (__Ecoli_panGEMs__FEENTERexs)
   enterobactin + iron(3+) → Fe-enterobactin  (extracellular space)
   Genes: none (spontaneous)

15. Fe(III)hydroxamate unloaded secretion (extracellular) (__Ecoli_panGEMs__FE3HOXUtpp)
   Fe(III)hydoxamate, unloaded [periplasm] + hydron [periplasm] → Fe(III)hydoxamate, unloaded [extracellular space] + hydron [cytosol]

16. Fe(III) hydroxamate Fe-loading reaction (spontaneaous) (__Ecoli_panGEMs__FE3HOXexs)
   Fe(III)hydoxamate, unloaded + iron(3+) → Fe(III)hydroxamate  (extracellular space)
   Genes: none (spontaneous)

17. Ferroxamine (minus Fe3) secretion (to periplasm) (__Ecoli_panGEMs__FEOXAMUtpp)
   Ferroxamine minus Fe(3) [cytosol] + hydron [periplasm] → Ferroxamine minus Fe(3) [periplasm] + hydron [cytosol]

18. Ferrichrome (minus Fe) secretion (to periplasm) (__Ecoli_panGEMs__FECRMUtpp)
   Ferrichrome minus Fe(III) [cytosol] + hydron [periplasm] → Ferrichrome minus Fe(III) [periplasm] + hydron [cytosol]

19. Ferrichrome (minus Fe) secretion (to extracellular) (__Ecoli_panGEMs__FECRMUtex)
   Ferrichrome minus Fe(III) [periplasm] + hydron [periplasm] → Ferrichrome minus Fe(III) [extracellular space] + hydron [cytosol]

20. Ferrichrome Fe(III)-loading reaction (spontaneous) (__Ecoli_panGEMs__FECRMexs)
   Ferrichrome minus Fe(III) + iron(3+) → Ferrichrome  (extracellular space)
   Genes: none (spontaneous)

21. ferroxidase (FEROpp), EC 1.16.3.1
   4 iron(2+) + 4 hydron + dioxygen → 4 iron(3+) + 2 H2O  (periplasm)
   Genes: IGLLOCOK_04297 or IGLLOCOK_03002
   Rhea 11148

22. iron (III) transport via ABC system (periplasm to cytoplasm) (FE3abcpp), EC 3.6.3.30
   ATP(4-) [cytosol] + iron(3+) [periplasm] + H2O [cytosol] → ADP(3-) [cytosol] + iron(3+) [cytosol] + hydron [cytosol] + phosphate [cytosol]

23. cadmium (Cd+2) transport out via proton antiport (periplasm) (CD2t3pp)
   cadmium(2+) [cytosol] + hydron [periplasm] → cadmium(2+) [periplasm] + hydron [cytosol]
   Genes: IGLLOCOK_03631 or IGLLOCOK_00150

24. cadmium (+2) transport in via permease (no H+) (CD2tpp)
   cadmium(2+) [periplasm] → cadmium(2+) [cytosol]
   Genes: IGLLOCOK_02734

25. Cadmium (Cd+2) ABC transporter (periplasm) (CD2abcpp), EC 3.6.3.3, 3.6.3.46
   ATP(4-) [cytosol] + cadmium(2+) [cytosol] + H2O [cytosol] → ADP(3-) [cytosol] + cadmium(2+) [periplasm] + hydron [cytosol] + phosphate [cytosol]
   Genes: IGLLOCOK_03132

26. iron (II) transport in via proton symport (periplasm) (FE2t2pp)
   iron(2+) [periplasm] + hydron [periplasm] → iron(2+) [cytosol] + hydron [cytosol]
   Genes: IGLLOCOK_02019

27. iron (Fe+2) transport out via proton antiport (periplasm) (FE2t3pp)
   iron(2+) [cytosol] + hydron [periplasm] → iron(2+) [periplasm] + hydron [cytosol]
   Genes: IGLLOCOK_03631

28. iron (II) transport via ABC system (periplasm) (FE2abcpp)
   ATP(4-) [cytosol] + iron(2+) [periplasm] + H2O [cytosol] → ADP(3-) [cytosol] + iron(2+) [cytosol] + hydron [cytosol] + phosphate [cytosol]
   Genes: IGLLOCOK_03071

29. iron (+2) transport in via permease (no H+) (FE2tpp)
   iron(2+) [periplasm] → iron(2+) [cytosol]
   Genes: IGLLOCOK_02734

30. Coprogen unloaded secretion (__Ecoli_panGEMs__CPGNUtpp)
   Coprogen unloaded (no Fe(III)) [cytosol] + hydron [periplasm] → Coprogen unloaded (no Fe(III)) [periplasm] + hydron [cytosol]

31. Coprogen unloaded secretion (extracellular) (__Ecoli_panGEMs__CPGNUtex)
   Coprogen unloaded (no Fe(III)) [periplasm] + hydron [periplasm] → Coprogen unloaded (no Fe(III)) [extracellular space] + hydron [cytosol]

32. Coprogen Fe-loading reaction (spontaneaous) (__Ecoli_panGEMs__CPGNexs)
   Coprogen unloaded (no Fe(III)) + iron(3+) → Coprogen  (extracellular space)
   Genes: none (spontaneous)

33. sodium proton antiporter (H:NA is 1.5) (periplasm) (NAt3_1p5pp)
   3 hydron [periplasm] + 2 sodium(1+) [cytosol] → 3 hydron [cytosol] + 2 sodium(1+) [periplasm]
   Genes: IGLLOCOK_00672

34. calcium / sodium antiporter (1:1) (CAt6pp)
   calcium(2+) [cytosol] + sodium(1+) [periplasm] ⇌ calcium(2+) [periplasm] + sodium(1+) [cytosol]
   Genes: IGLLOCOK_02882

35. sodium proton antiporter (H:NA is 2) (periplasm) (NAt3_2pp)
   2 hydron [periplasm] + sodium(1+) [cytosol] → 2 hydron [cytosol] + sodium(1+) [periplasm]
   Genes: IGLLOCOK_04189

36. sodium transport out via proton antiport (cytoplasm to periplasm) (NAt3pp)
   hydron [periplasm] + sodium(1+) [cytosol] → hydron [cytosol] + sodium(1+) [periplasm]
   Genes: IGLLOCOK_00249 or IGLLOCOK_00710

37. zinc (Zn+2) transport out via proton antiport (periplasm) (ZN2t3pp)
   hydron [periplasm] + zinc(2+) [cytosol] → hydron [cytosol] + zinc(2+) [periplasm]
   Genes: IGLLOCOK_03631 or IGLLOCOK_00150

38. zinc (Zn+2) transport via ABC system (periplasm) (ZNabcpp), EC 3.6.3.5
   ATP(4-) [cytosol] + H2O [cytosol] + zinc(2+) [periplasm] → ADP(3-) [cytosol] + hydron [cytosol] + phosphate [cytosol] + zinc(2+) [cytosol]
   Genes: IGLLOCOK_01435 and IGLLOCOK_01434 and IGLLOCOK_01433

39. Zinc (Zn+2) ABC transporter, efflux (periplasm) (ZN2abcpp), EC 3.6.3.5
   ATP(4-) [cytosol] + H2O [cytosol] + zinc(2+) [cytosol] → ADP(3-) [cytosol] + hydron [cytosol] + phosphate [cytosol] + zinc(2+) [periplasm]
   Genes: IGLLOCOK_03132

40. zinc transport in via permease (no H+) (ZN2tpp)
   zinc(2+) [periplasm] → zinc(2+) [cytosol]
   Genes: IGLLOCOK_02734

41. potassium transport out via proton antiport (periplasm) (Kt3pp)
   hydron [periplasm] + potassium(1+) [cytosol] → hydron [cytosol] + potassium(1+) [periplasm]
   Genes: IGLLOCOK_03016 or IGLLOCOK_04221 or IGLLOCOK_00710 or IGLLOCOK_00249

42. Potassium ABC transporter (periplasm) (Kabcpp), EC 3.6.3.10, 3.6.3.12
   ATP(4-) [cytosol] + H2O [cytosol] + potassium(1+) [periplasm] → ADP(3-) [cytosol] + hydron [cytosol] + potassium(1+) [cytosol] + phosphate [cytosol]
   Genes: IGLLOCOK_00084 and IGLLOCOK_00083 and IGLLOCOK_00082

43. Fe(III)hydroxamate unloaded secretion (__Ecoli_panGEMs__FE3HOXUtex)
   Fe(III)hydoxamate, unloaded [cytosol] + hydron [periplasm] → Fe(III)hydoxamate, unloaded [periplasm] + hydron [cytosol]

44. mercury (Hg+2) transport out via proton antiport (periplasm) (HG2t3pp)
   hydron [periplasm] + mercury(2+) [cytosol] → hydron [cytosol] + mercury(2+) [periplasm]
   Genes: IGLLOCOK_03631

45. sulfate transport in via proton symport (periplasm to cytoplasm) (SO4t2pp)
   hydron [periplasm] + sulfate [periplasm] → hydron [cytosol] + sulfate [cytosol]
   Genes: IGLLOCOK_02040

46. Cuprous Oxidase (Cu+1) (CU1Opp), EC 1.16.3
   4 copper(1+) + 4 hydron + dioxygen → 4 copper(2+) + 2 H2O  (periplasm)
   Genes: IGLLOCOK_04297
   Rhea 30083

47. copper transport in via permease (no H+) (CU2tpp)
   copper(2+) [periplasm] → copper(2+) [cytosol]
   Genes: IGLLOCOK_02734

48. Copper (Cu+2) ABC transporter (periplasm) (CU2abcpp), EC 3.6.3, 3.6.3.4
   ATP(4-) [cytosol] + copper(2+) [cytosol] + H2O [cytosol] → ADP(3-) [cytosol] + copper(2+) [periplasm] + hydron [cytosol] + phosphate [cytosol]
   Genes: IGLLOCOK_03132

49. cobalt (Co+2) transport out via proton antiport (periplasm) (COBALT2t3pp)
   cobalt(2+) [cytosol] + hydron [periplasm] → cobalt(2+) [periplasm] + hydron [cytosol]
   Genes: IGLLOCOK_00150 or IGLLOCOK_03631

50. cobalt transport in via permease (no H+) (COBALT2tpp)
   cobalt(2+) [periplasm] → cobalt(2+) [cytosol]
   Genes: IGLLOCOK_02734 or IGLLOCOK_03517

51. Cobalt (Co+2) ABC transporter (periplasm) (COBALT2abcpp)
   ATP(4-) [cytosol] + cobalt(2+) [cytosol] + H2O [cytosol] → ADP(3-) [cytosol] + cobalt(2+) [periplasm] + hydron [cytosol] + phosphate [cytosol]
   Genes: IGLLOCOK_03132

52. calcium (Ca+2) transport out via proton antiport (periplasm) (CA2t3pp)
   calcium(2+) [cytosol] + hydron [periplasm] → calcium(2+) [periplasm] + hydron [cytosol]
   Genes: IGLLOCOK_00710

53. nickle (Ni+2) transport out via proton antiport (periplasm) (NI2t3pp)
   hydron [periplasm] + nickel(2+) [cytosol] → hydron [cytosol] + nickel(2+) [periplasm]
   Genes: IGLLOCOK_03631 or IGLLOCOK_00150

54. nickel transport via ABC system (uptake, periplasm) (NI2uabcpp), EC 3.6.3.24
   ATP(4-) [cytosol] + H2O [cytosol] + nickel(2+) [periplasm] → ADP(3-) [cytosol] + hydron [cytosol] + nickel(2+) [cytosol] + phosphate [cytosol]
   Genes: (IGLLOCOK_03144 and IGLLOCOK_03140 and IGLLOCOK_03143 and IGLLOCOK_03141 and IGLLOCOK_03142) or IGLLOCOK_03975

55. Nickle (Ni+2) ABC transporter (periplasm) (NI2abcpp), EC 3.6.3.24
   ATP(4-) [cytosol] + H2O [cytosol] + nickel(2+) [cytosol] → ADP(3-) [cytosol] + hydron [cytosol] + nickel(2+) [periplasm] + phosphate [cytosol]
   Genes: IGLLOCOK_03132

56. nickel (+2) transport in via permease (no H+) (NI2tpp)
   nickel(2+) [periplasm] → nickel(2+) [cytosol]
   Genes: IGLLOCOK_03517

57. manganese (Mn+2) transport out via proton antiport (periplasm) (MN2t3pp)
   hydron [periplasm] + manganese(2+) [cytosol] → hydron [cytosol] + manganese(2+) [periplasm]
   Genes: IGLLOCOK_03631 or IGLLOCOK_00150

58. manganese transport in via permease (no H+) (MN2tpp)
   manganese(2+) [periplasm] → manganese(2+) [cytosol]
   Genes: IGLLOCOK_02734

59. phosphate reversible transport via symport (periplasm) (PIt2rpp)
   hydron [periplasm] + phosphate [periplasm] → hydron [cytosol] + phosphate [cytosol]
   Genes: IGLLOCOK_03162 or IGLLOCOK_02685

60. nitrate transport in via nitrite antiport (periplasm) (NO3t7pp)
   nitrite [cytosol] + nitrate [periplasm] → nitrite [periplasm] + nitrate [cytosol]
   Genes: IGLLOCOK_00718 or IGLLOCOK_00994

61. Thiosulfate transport via ABC system (periplasm) (__Ecoli_panGEMs__TSULabcpp)
   Thiosulfate [periplasm] + ATP(4-) [cytosol] + H2O [cytosol] → Thiosulfate [cytosol] + ADP(3-) [cytosol] + hydron [cytosol] + phosphate [cytosol]
   Genes: (IGLLOCOK_02049 and IGLLOCOK_02048 and IGLLOCOK_02050 and IGLLOCOK_03634) or (IGLLOCOK_02048 and IGLLOCOK_02051 and IGLLOCOK_02050 and IGLLOCOK_02049)

62. Ferroxamine transport via ABC system (periplasm) (__Ecoli_panGEMs__FEOXAMabcpp)
   Generic ferrioxamine-Fe-III [periplasm] + ATP(4-) [cytosol] + H2O [cytosol] → Generic ferrioxamine-Fe-III [cytosol] + ADP(3-) [cytosol] + hydron [cytosol] + phosphate [cytosol]
   Genes: IGLLOCOK_04325 and IGLLOCOK_04326 and IGLLOCOK_04324

63. Ferroxamine reductase (__Ecoli_panGEMs__FEOXAMR1)
   2 Generic ferrioxamine-Fe-III + FADH2(2-) → FAD + 2 Ferroxamine minus Fe(3) + 2 iron(2+) + 2 hydron  (cytosol)
   Genes: IGLLOCOK_04128

64. Ferroxamine reductase (__Ecoli_panGEMs__FEOXAMR2)
   2 Generic ferrioxamine-Fe-III + FMNH2(2-) → 2 Ferroxamine minus Fe(3) + FMN + 2 iron(2+) + 2 hydron  (cytosol)
   Genes: IGLLOCOK_04128

65. Ferroxamine reductase (__Ecoli_panGEMs__FEOXAMR3)
   2 Generic ferrioxamine-Fe-III + 1,5-dihydroriboflavin → 2 Ferroxamine minus Fe(3) + 2 iron(2+) + 2 hydron + riboflavin  (cytosol)
   Genes: IGLLOCOK_04128

66. Fe-enterobactin transport via ABC system (periplasm) (__Ecoli_panGEMs__FEENTERabcpp)
   Fe-enterobactin [periplasm] + ATP(4-) [cytosol] + H2O [cytosol] → Fe-enterobactin [cytosol] + ADP(3-) [cytosol] + hydron [cytosol] + phosphate [cytosol]
   Genes: IGLLOCOK_04750 and IGLLOCOK_04753 and IGLLOCOK_04751 and IGLLOCOK_04749

67. Fe-enterobactin reduction (Fe(III)-unloading) (__Ecoli_panGEMs__FEENTERR1)
   2 Fe-enterobactin + FADH2(2-) → FAD + 2 enterobactin + 2 iron(2+) + 2 hydron  (cytosol)

68. Enterochelin Esterase (ENTERES), EC 3.1.1
   enterobactin + 3 H2O → 3 N-(2,3-dihydroxybenzoyl)-L-serinate + 3 hydron  (cytosol)
   Genes: IGLLOCOK_04745
   Rhea 28018

69. Fe-enterobactin reduction (Fe(III)-unloading) (__Ecoli_panGEMs__FEENTERR3)
   2 Fe-enterobactin + 1,5-dihydroriboflavin → 2 enterobactin + 2 iron(2+) + 2 hydron + riboflavin  (cytosol)

70. Fe-enterobactin reduction (Fe(III)-unloading) (__Ecoli_panGEMs__FEENTERR2)
   2 Fe-enterobactin + FMNH2(2-) → FMN + 2 enterobactin + 2 iron(2+) + 2 hydron  (cytosol)

71. Enterochelin Esterase (Fe containing) (__Ecoli_panGEMs__FEENTERES)
   Fe-enterobactin + H2O → 2-3-dihydroxybenzoylserine trimer-Fe-III  (cytosol)
   Genes: IGLLOCOK_04745

72. Fe(III)-(2,3-dihydroxybenzoylserine)3 reductase via NADPH (__Ecoli_panGEMs__FE3DHBZS3R)
   2 2-3-dihydroxybenzoylserine trimer-Fe-III + NADPH(4-) → 2 2-3-dihydroxybenzoylserine trimer + 2 iron(2+) + 3 hydron + NADP(3-)  (cytosol)
   Genes: IGLLOCOK_02763

73. Fe-enterobactin reduction via nadph (__Ecoli_panGEMs__FEENTERR4)
   2 Fe-enterobactin + NADPH(4-) → 2 enterobactin + 2 iron(2+) + hydron + NADP(3-)  (cytosol)
   Genes: IGLLOCOK_02763

74. Ferrichrome transport via ABC system (periplasm) (__Ecoli_panGEMs__FECRMabcpp)
   Ferrichrome [periplasm] + ATP(4-) [cytosol] + H2O [cytosol] → Ferrichrome [cytosol] + ADP(3-) [cytosol] + hydron [cytosol] + phosphate [cytosol]
   Genes: IGLLOCOK_04326 and IGLLOCOK_04325 and IGLLOCOK_04324

75. Ferrichrome reductase (__Ecoli_panGEMs__FECRMR1)
   2 Ferrichrome + FADH2(2-) → FAD + 2 Ferrichrome minus Fe(III) + 2 iron(2+) + 2 hydron  (cytosol)

76. Ferrichrome reductase (__Ecoli_panGEMs__FECRMR2)
   2 Ferrichrome + FMNH2(2-) → 2 Ferrichrome minus Fe(III) + FMN + 2 iron(2+) + 2 hydron  (cytosol)

77. Ferrichrome reductase (__Ecoli_panGEMs__FECRMR3)
   2 Ferrichrome + 1,5-dihydroriboflavin → 2 Ferrichrome minus Fe(III) + 2 iron(2+) + 2 hydron + riboflavin  (cytosol)

78. Iron transport from ferric-dicitrate via ABC system (periplasm) (__Ecoli_panGEMs__FE3DCITabcpp)
   Fe(III)dicitrate [periplasm] + ATP(4-) [cytosol] + H2O [cytosol] → ADP(3-) [cytosol] + 2 citrate(3-) [cytosol] + iron(3+) [cytosol] + hydron [cytosol] + phosphate [cytosol]
   Genes: IGLLOCOK_04020 and IGLLOCOK_04021 and IGLLOCOK_04022 and IGLLOCOK_04023

79. Cyanide sulfurtransferase (periplasmic) (__Ecoli_panGEMs__CYANSTpp)
   Thiosulfate + hydrogen cyanide → hydron + sulfite + thiocyanate  (periplasm)
   Genes: IGLLOCOK_00813

80. Copper (Cu +1) ABC transporter (periplasm) (CU1abcpp), EC 3.6.3.54
   ATP(4-) [cytosol] + copper(1+) [cytosol] + H2O [cytosol] → ADP(3-) [cytosol] + copper(1+) [periplasm] + hydron [cytosol] + phosphate [cytosol]
   Genes: IGLLOCOK_04651

81. Mercury (Hg+2) ABC transporter (periplasm) (HG2abcpp)
   ATP(4-) [cytosol] + H2O [cytosol] + mercury(2+) [cytosol] → ADP(3-) [cytosol] + hydron [cytosol] + mercury(2+) [periplasm] + phosphate [cytosol]
   Genes: IGLLOCOK_03132

82. Aerobactin reductase (__Ecoli_panGEMs__ARBTNR1)
   2 Aerobactin + FADH2(2-) → FAD + 2 aerobactinate(3-) + 2 iron(2+) + 2 hydron  (cytosol)

83. Aerobactin reductase (__Ecoli_panGEMs__ARBTNR2)
   2 Aerobactin + FMNH2(2-) → FMN + 2 aerobactinate(3-) + 2 iron(2+) + 2 hydron  (cytosol)

84. Aerobactin reductase (__Ecoli_panGEMs__ARBTNR3)
   2 Aerobactin + 1,5-dihydroriboflavin → 2 aerobactinate(3-) + 2 iron(2+) + 2 hydron + riboflavin  (cytosol)

85. silver transport out via proton antiport (AGt3)
   silver(1+) [cytosol] + hydron [extracellular space] → silver(1+) [extracellular space] + hydron [cytosol]
   Genes: IGLLOCOK_04731 and IGLLOCOK_04733 and IGLLOCOK_04732 and IGLLOCOK_04734

86. Coprogen(Fe(III)) reductase (__Ecoli_panGEMs__CPGNR1)
   2 Coprogen + FADH2(2-) → 2 Coprogen unloaded (no Fe(III)) + FAD + 2 iron(2+) + 2 hydron  (cytosol)

87. Coprogen(Fe(III)) reductase (__Ecoli_panGEMs__CPGNR2)
   2 Coprogen + FMNH2(2-) → 2 Coprogen unloaded (no Fe(III)) + FMN + 2 iron(2+) + 2 hydron  (cytosol)

88. Coprogen(Fe(III)) reductase (__Ecoli_panGEMs__CPGNR3)
   2 Coprogen + 1,5-dihydroriboflavin → 2 Coprogen unloaded (no Fe(III)) + 2 iron(2+) + 2 hydron + riboflavin  (cytosol)

89. ammonia reversible transport (periplasm) (NH4tpp)
   ammonium [periplasm] ⇌ ammonium [cytosol]
   Genes: IGLLOCOK_04618

90. phosphate transport via ABC system (uptake, periplasm) (PIuabcpp), EC 3.6.3.27
   ATP(4-) [cytosol] + H2O [cytosol] + phosphate [periplasm] → ADP(3-) [cytosol] + hydron [cytosol] + 2 phosphate [cytosol]
   Genes: IGLLOCOK_03431 and IGLLOCOK_03433 and IGLLOCOK_03434 and IGLLOCOK_03432

91. tungstate transport via ABC system (periplasm) (TUNGSabcpp), EC 3.6.3.55
   ATP(4-) [cytosol] + H2O [cytosol] + tungstate [periplasm] → ADP(3-) [cytosol] + hydron [cytosol] + phosphate [cytosol] + tungstate [cytosol]
   Genes: IGLLOCOK_00162 and IGLLOCOK_00163 and IGLLOCOK_00161

92. molybdate transport via ABC system (periplasm) (MOBDabcpp), EC 3.6.3.29
   ATP(4-) [cytosol] + H2O [cytosol] + molybdate [periplasm] → ADP(3-) [cytosol] + hydron [cytosol] + molybdate [cytosol] + phosphate [cytosol]
   Genes: (IGLLOCOK_00162 and IGLLOCOK_00163 and IGLLOCOK_00161) or (IGLLOCOK_02048 and IGLLOCOK_02049 and IGLLOCOK_02050 and IGLLOCOK_03634) or (IGLLOCOK_02051 and IGLLOCOK_02048 and IGLLOCOK_02049 and IGLLOCOK_02050)

93. Magnesium (Mg+2) ABC transporter (ubtake, periplasm) (MG2uabcpp), EC 3.6.3.2
   ATP(4-) [cytosol] + H2O [cytosol] + magnesium(2+) [periplasm] → ADP(3-) [cytosol] + hydron [cytosol] + magnesium(2+) [cytosol] + phosphate [cytosol]
   Genes: IGLLOCOK_03975

94. Ferric-dicitrate transport via ABC system (periplasm) (__Ecoli_panGEMs__FE3HOXabcpp)
   Fe(III)hydroxamate [periplasm] + ATP(4-) [cytosol] + H2O [cytosol] → Fe(III)hydroxamate [cytosol] + ADP(3-) [cytosol] + hydron [cytosol] + phosphate [cytosol]
   Genes: IGLLOCOK_04324 and IGLLOCOK_04325 and IGLLOCOK_04326

95. Fe(III)hydroxamate reductase (__Ecoli_panGEMs__FE3HOXR2)
   2 Fe(III)hydroxamate + FMNH2(2-) → 2 Fe(III)hydoxamate, unloaded + FMN + 2 iron(2+) + 2 hydron  (cytosol)

96. Fe(III)hydroxamate reductase (__Ecoli_panGEMs__FE3HOXR3)
   2 Fe(III)hydroxamate + 1,5-dihydroriboflavin → 2 Fe(III)hydoxamate, unloaded + 2 iron(2+) + 2 hydron + riboflavin  (cytosol)

97. Fe(III)hydroxamate reductase (__Ecoli_panGEMs__FE3HOXR1)
   2 Fe(III)hydroxamate + FADH2(2-) → FAD + 2 Fe(III)hydoxamate, unloaded + 2 iron(2+) + 2 hydron  (cytosol)

98. magnesium (+2) transport in via diffusion (MG2tpp)
   magnesium(2+) [periplasm] → magnesium(2+) [cytosol]
   Genes: IGLLOCOK_03517

99. 23dhbsz3 Fe III transport via ABC system periplasm (__Ecoli_panGEMs__DHBSZ3FEabcpp)
   2-3-dihydroxybenzoylserine trimer-Fe-III [periplasm] + ATP(4-) [cytosol] + H2O [cytosol] → 2-3-dihydroxybenzoylserine trimer-Fe-III [cytosol] + ADP(3-) [cytosol] + hydron [cytosol] + phosphate [cytosol]
   Genes: IGLLOCOK_04749 and IGLLOCOK_04750 and IGLLOCOK_04751 and IGLLOCOK_04753

100. selenatenate transport via ABC system (periplasm) (SELabcpp)
   ATP(4-) [cytosol] + H2O [cytosol] + selenate [periplasm] → ADP(3-) [cytosol] + hydron [cytosol] + phosphate [cytosol] + selenate [cytosol]
   Genes: (IGLLOCOK_02049 and IGLLOCOK_02048 and IGLLOCOK_02051 and IGLLOCOK_02050) or (IGLLOCOK_02049 and IGLLOCOK_02048 and IGLLOCOK_03634 and IGLLOCOK_02050)

101. selenate reductase (SELR)
   menaquinol-8 + selenate → H2O + menaquinone-8 + selenite(2-)  (cytosol)
   Genes: IGLLOCOK_01165 and IGLLOCOK_01166 and IGLLOCOK_01164 and IGLLOCOK_01163
   Rhea 34939

102. chloride ion transport in via diffusion (periplasm) (CLtipp)
   chloride [periplasm] → chloride [cytosol]
   Genes: IGLLOCOK_01168

103. phosphate export via facillated diffusion (periplasm) (PItpp)
   phosphate [cytosol] → phosphate [periplasm]
   Genes: IGLLOCOK_03742

104. Ferric-dicitrate reductase via nadph (__Ecoli_panGEMs__FE3DCITR5)
   2 Fe(III)dicitrate + NADPH(4-) → 4 citrate(3-) + 2 iron(2+) + hydron + NADP(3-)  (cytosol)
   Genes: IGLLOCOK_02763

105. aminoalkylphosphonate N-acetyltransferase (AMPNTAT)
   acetyl-CoA(4-) + (aminomethyl)phosphonate(1-) → (acetamidomethyl)phosphonate(1-) + coenzyme A(4-)  (cytosol)
   Genes: IGLLOCOK_03821
   Rhea 51428

106. selenite ABC transporter (periplasm) (SLNTabcpp)
   ATP(4-) [cytosol] + H2O [cytosol] + selenite(2-) [periplasm] → ADP(3-) [cytosol] + hydron [cytosol] + phosphate [cytosol] + selenite(2-) [cytosol]
   Genes: (IGLLOCOK_02049 and IGLLOCOK_02048 and IGLLOCOK_02051 and IGLLOCOK_02050) or (IGLLOCOK_02049 and IGLLOCOK_02048 and IGLLOCOK_03634 and IGLLOCOK_02050)

107. o2 transport via diffusion (periplasm) (O2tpp)
   dioxygen [periplasm] ⇌ dioxygen [cytosol]
   Genes: none (spontaneous)

108. Hydrogen sulfide oxidation (H2SO)
   hydrogen sulfide + 2 dioxygen → 2 hydron + sulfate  (cytosol)

109. FMNH2-dependent monooxygenase (__Ecoli_panGEMs__FDMO)
   FMNH2(2-) + isethionate + dioxygen → FMN + (Z)-1,2-ethenediol + H2O + hydron + sulfite  (cytosol)
   Genes: IGLLOCOK_00388

110. FMNH2-dependent monooxygenase (ethanesulfonate) (__Ecoli_panGEMs__FDMO3)
   ethanesulfonate + FMNH2(2-) + dioxygen → FMN + acetaldehyde + H2O + hydron + sulfite  (cytosol)
   Genes: IGLLOCOK_00388

111. FMNH2-dependent monooxygenase (butanesulfonate) (__Ecoli_panGEMs__FDMO4)
   butane-1-sulfonate + FMNH2(2-) + dioxygen → FMN + butanal + H2O + hydron + sulfite  (cytosol)
   Genes: IGLLOCOK_00388

112. FMNH2-dependent monooxygenase (sulfoacetate) (__Ecoli_panGEMs__FDMO6)
   FMNH2(2-) + dioxygen + sulfonatoacetate → FMN + glyoxylate + H2O + hydron + sulfite  (cytosol)
   Genes: IGLLOCOK_00388

113. FMNH2-dependent monooxygenase (methanesulfonate) (__Ecoli_panGEMs__FDMO2)
   FMNH2(2-) + methanesulfonate + dioxygen → FMN + formaldehyde + H2O + hydron + sulfite  (cytosol)
   Genes: IGLLOCOK_00388

114. NO transport (diffusion) (NOtpp)
   nitric oxide [periplasm] ⇌ nitric oxide [cytosol]
   Genes: none (spontaneous)

115. nitrious oxide transport (diffusion) (N2Otpp)
   dinitrogen oxide [periplasm] ⇌ dinitrogen oxide [cytosol]
   Genes: none (spontaneous)

116. Aerobactin Fe-loading reaction (spontaneous) (__Ecoli_panGEMs__ARBTNexs)
   aerobactinate(3-) + iron(3+) → Aerobactin  (extracellular space)
   Genes: none (spontaneous)

117. SO2 transport via diffusion (periplasm) (SO2tpp)
   sulfur dioxide [periplasm] ⇌ sulfur dioxide [cytosol]
   Genes: none (spontaneous)

118. Dicitrate Fe(III) binding (spontaneous) (__Ecoli_panGEMs__FE3DCITexs)
   2 citrate(3-) + iron(3+) → Fe(III)dicitrate  (extracellular space)
   Genes: none (spontaneous)